Glyoxylate and dicarboxylate metabolism in Bacteroides sp. 9_1_42FAA
Subsystem of AGORA 1.03 Bacteroides sp. 9_1_42FAA, a genome-scale metabolic model of Bacteroides sp. 9_1_42FAA. It holds 5 reactions and 6 genes.

1. Glycolaldehyde dehydrogenase
   glycolaldehyde + H2O + NAD+ <=> glycolate + 2 H+ + NADH  (cytosol)
   Genes: 457395.6.peg.3309

2. Glycolate dehydrogenase (NAD), EC 1.1.1.26, 1.1.1.29, 1.1.1.79
   glyoxylate + H+ + NADH => glycolate + NAD+  (cytosol)
   Genes: 457395.6.peg.557

3. Glycolate Dehydrogenase (NADP), EC 1.1.1.79
   glyoxylate + H+ + NADPH => glycolate + NADP+  (cytosol)
   Genes: 457395.6.peg.557

4. lacaldehyde reductase (S-propane-1,2-diol forming), EC 1.1.1.77
   H+ + (S)-lactaldehyde + NADH <=> (S)-propane-1,2-diol + NAD+  (cytosol)
   Genes: 457395.6.peg.3409

5. Phosphoglycolate Phosphatase, EC 3.1.3.18
   2-phosphonatoglycolate(3-) + H2O => glycolate + phosphate  (cytosol)
   Genes: 457395.6.peg.304 or 457395.6.peg.3675 or 457395.6.peg.3784